Pathway: Glyoxylate and dicarboxylate metabolism - Treponema pallidum subsp. pallidum Chicago
KEGG pathway tph00630
Organism: Treponema pallidum subsp. pallidum Chicago (Prokaryotes > Bacteria > Spirochaetota > Treponema)
Genes are placed on KEGG's reference pathway by orthology. The organism may not use every step.
Class: Metabolism > Carbohydrate metabolism

## Reactions
2-Phosphoglycolate => Glycolate. 2-Phosphoglycolate + H2O <=> Glycolate + Orthophosphate (R01334, EC 3.1.3.18). Catalysed by phosphoglycolate phosphatase: TPChic_0554.
4-Hydroxy-2-oxoglutarate <=> Pyruvate + Glyoxylate (R00470, EC 4.1.3.42). Catalysed by 2-dehydro-3-deoxyphosphogluconate aldolase / (4S)-4-hydroxy-2-oxoglutarate aldolase: TPChic_0568.
